Pathway: Non-homologous end-joining - Asticcacaulis sp. DW145
KEGG pathway astd03450
Organism: Asticcacaulis sp. DW145 (Prokaryotes > Bacteria > Alphaproteobacteria > Asticcacaulis)
Genes are placed on KEGG's reference pathway by orthology. The organism may not use every step.
Only part of this genome's gene assignments is listed here.
Class: Genetic Information Processing > Replication and repair

[Genes]
ligD (ATDW_12120): (GenBank) DNA ligase D [K01971; EC 6.5.1.1]
ATDW_12110: Ku protein [K10979]
